One subsystem of AGORA2 Bacillus altitudinis S 1, a genome-scale metabolic model of Bacillus altitudinis S 1, version 2.01: 65 reactions and 35 genes.

1. 2,3-Cyclic UMP 3-nucleotidohydrolase, EC 3.1.4.16
   2,3-cyclic UMP(1-) + H2O => 3-UMP(2-) + H+  (cytosol)
   Genes: Bacillus_altitudinis_S_1__.RAST.CDS.1785

2. 2,3-Cyclic CMP 3-nucleotidohydrolase, EC 3.1.4.16
   2,3-Cyclic CMP + H2O => 3-cmp + H+  (cytosol)
   Genes: Bacillus_altitudinis_S_1__.RAST.CDS.1785

3. 2,3-Cyclic AMP 3-nucleotidohydrolase, EC 3.1.4.16
   2,3-Cyclic AMP + H2O => 3-AMP(2-) + H+  (cytosol)
   Genes: Bacillus_altitudinis_S_1__.RAST.CDS.1785

4. 2,3-Cyclic GMP 3-nucleotidohydrolase, EC 3.1.4.16
   2,3-Cyclic GMP + H2O => 3-GMP + H+  (cytosol)
   Genes: Bacillus_altitudinis_S_1__.RAST.CDS.1785

5. Adenylate Kinase, EC 2.7.4.3
   AMP + ATP <=> 2 ADP  (cytosol)
   Genes: 1076692.3.1989_17.peg

6. adenylate kinase (Inorganic triphosphate), EC 2.7.4.3
   AMP + triphosphate(5-) <=> ADP + Diphosphate  (cytosol)
   Genes: Bacillus_altitudinis_S_1__.RAST.CDS.2039

7. Adentylate Kinase (GTP), EC 2.7.4.10, 2.7.4.4
   AMP + GTP <=> ADP + GDP  (cytosol)
   Genes: 1076692.3.1989_17.peg

8. Adenylate Cyclase, EC 4.6.1.1
   ATP => 3,5-cyclic AMP(1-) + Diphosphate  (cytosol)
   Genes: Bacillus_altitudinis_S_1__.RAST.CDS.218 or Bacillus_altitudinis_S_1__.RAST.CDS.218

9. ADPribose Diphosphatase, EC 3.6.1.13
   ADPribose + H2O => AMP + 2 H+ + alpha-D-Ribose 5-phosphate  (cytosol)
   Genes: Bacillus_altitudinis_S_1__.RAST.CDS.320

10. Adenylosuccinate Synthase, EC 6.3.4.4
   L-aspartate + GTP + IMP => N6-(1,2-Dicarboxyethyl)-AMP + GDP + 2 H+ + phosphate  (cytosol)
   Genes: 1076692.3.563.peg

11. 3, 5-Bisphosphate Nucleotidase, EC 3.1.3.7, 3.1.3.97
   H2O + adenosine 3,5-bismonophosphate(4-) => AMP + phosphate  (cytosol)

12. ATPcytidine 5-Phosphotransferase, EC 2.7.1.213, 2.7.1.48
   ATP + Cytidine => ADP + CMP + H+  (cytosol)
   Genes: Bacillus_altitudinis_S_1__.RAST.CDS.35

13. cytidine kinase (GTP), EC 2.7.1.213, 2.7.1.48
   Cytidine + GTP => CMP + GDP + H+  (cytosol)
   Genes: Bacillus_altitudinis_S_1__.RAST.CDS.35

14. Cytidylate Kinase (CMP), EC 2.7.4.14, 2.7.4.25
   ATP + CMP <=> ADP + CDP  (cytosol)
   Genes: Bacillus_altitudinis_S_1__.RAST.CDS.3335

15. adenylate kinase (CTP)
   AMP + CTP <=> ADP + CDP  (cytosol)
   Genes: 1076692.3.1989_17.peg

16. Nucleoside-Diphosphate Kinase (ATP:CDP), EC 2.7.4.6
   ATP + CDP <=> ADP + CTP  (cytosol)
   Genes: Bacillus_altitudinis_S_1__.RAST.CDS.3316

17. Ribonucleoside-Diphosphate Reductase (CDP), EC 1.17.4.1
   CDP + Reduced thioredoxin => dCDP + H2O + Oxidized thioredoxin  (cytosol)
   Genes: Bacillus_altitudinis_S_1__.RAST.CDS.2855 and Bacillus_altitudinis_S_1__.RAST.CDS.2854 and Bacillus_altitudinis_S_1__.RAST.CDS.2856

18. adenylate kinase (dCTP)
   AMP + dCTP <=> ADP + dCDP  (cytosol)
   Genes: 1076692.3.1989_17.peg

19. Cytidylate Kinase (dCMP), EC 2.7.4.13, 2.7.4.14, 2.7.4.25
   ATP + dCMP <=> ADP + dCDP  (cytosol)
   Genes: Bacillus_altitudinis_S_1__.RAST.CDS.3335

20. Nucleoside-Diphosphate Kinase (ATP:dCDP), EC 2.7.4.6
   ATP + dCDP <=> ADP + dCTP  (cytosol)
   Genes: Bacillus_altitudinis_S_1__.RAST.CDS.3316

21. Deoxyuridine Kinase (ATP:Deoxyuridine), EC 2.7.1.145, 2.7.1.21
   ATP + Deoxyuridine => ADP + dUMP + H+  (cytosol)
   Genes: Bacillus_altitudinis_S_1__.RAST.CDS.788

22. Thymidylate Synthase, EC 2.1.1.45
   dUMP + 5,10-Methylenetetrahydrofolate => 7,8-Dihydrofolate + dTMP  (cytosol)
   Genes: 1076692.3.844_20.peg

23. DTMP Kinase, EC 2.7.4.12, 2.7.4.13, 2.7.4.9
   ATP + dTMP => ADP + dTDP  (cytosol)
   Genes: Bacillus_altitudinis_S_1__.RAST.CDS.3482

24. adenylate kinase (dTTP)
   AMP + dTTP <=> ADP + dTDP  (cytosol)
   Genes: 1076692.3.1989_17.peg

25. Nucleoside-Diphosphate Kinase (ATP:dTDP), EC 2.7.4.6
   ATP + dTDP <=> ADP + dTTP  (cytosol)
   Genes: Bacillus_altitudinis_S_1__.RAST.CDS.3316

26. Deoxyuridine Phosphorylase, EC 2.4.2.1, 2.4.2.2, 2.4.2.3, 2.4.2.4
   Deoxyuridine + phosphate <=> 2-Deoxy-D-ribose 1-phosphate + uracil  (cytosol)
   Genes: (Bacillus_altitudinis_S_1__.RAST.CDS.897 or Bacillus_altitudinis_S_1__.RAST.CDS.2884 or Bacillus_altitudinis_S_1__.RAST.CDS.310) or Bacillus_altitudinis_S_1__.RAST.CDS.2094

27. IMP Dehydrogenase, EC 1.1.1.205
   H2O + IMP + NAD+ => H+ + NADH + Xanthosine 5-phosphate  (cytosol)
   Genes: 1076692.3.2568_19.peg

28. GMP Synthase, EC 6.3.5.2
   ATP + L-glutamine + H2O + Xanthosine 5-phosphate => AMP + L-glutamate + GMP + 2 H+ + Diphosphate  (cytosol)
   Genes: 1076692.3.141_17.peg

29. Guanylate Kinase (GMP:ATP), EC 2.7.4.8
   ATP + GMP <=> ADP + GDP  (cytosol)
   Genes: Bacillus_altitudinis_S_1__.RAST.CDS.1009

30. guanylate kinase (GMPdATP), EC 2.7.4.8
   dATP + GMP <=> dADP + GDP  (cytosol)
   Genes: Bacillus_altitudinis_S_1__.RAST.CDS.1009

31. adenylate kinase (dATP)
   AMP + dATP <=> ADP + dADP  (cytosol)
   Genes: 1076692.3.1989_17.peg

32. Nucleoside-Diphosphate Kinase (ATP:dADP), EC 2.7.4.6
   ATP + dADP <=> ADP + dATP  (cytosol)
   Genes: Bacillus_altitudinis_S_1__.RAST.CDS.3316

33. ATP:AMP Phosphotransferase Ec:2.7.4.11
   ATP + dAMP(2-) <=> ADP + dADP  (cytosol)
   Genes: Bacillus_altitudinis_S_1__.RAST.CDS.2039

34. 5-Nucleotidase (GMP), EC 3.1.3.5
   GMP + H2O => Guanosine + phosphate  (cytosol)
   Genes: Bacillus_altitudinis_S_1__.RAST.CDS.2566 or Bacillus_altitudinis_S_1__.RAST.CDS.1785

35. Guanosine ribohydrolase, EC 3.2.2.1
   Guanosine + H2O => Guanine + D-ribose  (cytosol)
   Genes: Bacillus_altitudinis_S_1__.RAST.CDS.2946 or Bacillus_altitudinis_S_1__.RAST.CDS.3150

36. 5-Nucleotidase (XMP), EC 3.1.3.5
   H2O + Xanthosine 5-phosphate => phosphate + xanthosine  (cytosol)
   Genes: Bacillus_altitudinis_S_1__.RAST.CDS.1785 or Bacillus_altitudinis_S_1__.RAST.CDS.2566

37. Purine-Nucleoside Phosphorylase (Xanthosine), EC 2.4.2.-, 2.4.2.1
   phosphate + xanthosine <=> alpha-D-Ribose 1-phosphate + Xanthine  (cytosol)
   Genes: Bacillus_altitudinis_S_1__.RAST.CDS.897 or Bacillus_altitudinis_S_1__.RAST.CDS.2884 or Bacillus_altitudinis_S_1__.RAST.CDS.310

38. Purine-Nucleoside Phosphorylase (Adenosine), EC 2.4.2.1
   Adenosine + phosphate <=> Adenine + alpha-D-Ribose 1-phosphate  (cytosol)
   Genes: Bacillus_altitudinis_S_1__.RAST.CDS.897 or Bacillus_altitudinis_S_1__.RAST.CDS.2884 or Bacillus_altitudinis_S_1__.RAST.CDS.310

39. adenine deaminase, EC 3.5.4.2
   Adenine + H2O + H+ => Hypoxanthine + Ammonium  (cytosol)
   Genes: Bacillus_altitudinis_S_1__.RAST.CDS.2584 or Bacillus_altitudinis_S_1__.RAST.CDS.361

40. Xanthosine hydrolase, EC 3.2.2.8
   H2O + xanthosine => D-ribose + Xanthine  (cytosol)
   Genes: Bacillus_altitudinis_S_1__.RAST.CDS.2946 or Bacillus_altitudinis_S_1__.RAST.CDS.3150

41. Inosine hydrolase, EC 3.2.2.8
   H2O + Inosine => Hypoxanthine + D-ribose  (cytosol)
   Genes: Bacillus_altitudinis_S_1__.RAST.CDS.2946 or Bacillus_altitudinis_S_1__.RAST.CDS.3150

42. Nucleoside-Diphosphate Kinase (ATP:GDP), EC 2.7.4.6
   ATP + GDP <=> ADP + GTP  (cytosol)
   Genes: Bacillus_altitudinis_S_1__.RAST.CDS.3316

43. Nucleoside-Diphosphate Kinase (ATP:UDP), EC 2.7.4.6
   ATP + UDP <=> ADP + UTP  (cytosol)
   Genes: 1076692.3.3229_16.peg

44. CTP Synthase (NH3), EC 6.3.4.2
   ATP + Ammonium + UTP => ADP + CTP + 2 H+ + phosphate  (cytosol)
   Genes: Bacillus_altitudinis_S_1__.RAST.CDS.779

45. UTPcytidine 5-phosphotransferase, EC 2.7.1.48
   Cytidine + UTP => CMP + H+ + UDP  (cytosol)
   Genes: Bacillus_altitudinis_S_1__.RAST.CDS.35

46. Uridine triphosphate:AMP phosphotransferase, EC 2.7.4.10
   AMP + UTP <=> ADP + UDP  (cytosol)
   Genes: 1076692.3.1989_17.peg

47. 5-Nucleotidase (AMP), EC 3.1.3.5
   AMP + H2O => Adenosine + phosphate  (cytosol)
   Genes: Bacillus_altitudinis_S_1__.RAST.CDS.1785 or Bacillus_altitudinis_S_1__.RAST.CDS.2566

48. Ribonucleoside-Diphosphate Reductase (ADP), EC 1.17.4.1
   ADP + Reduced thioredoxin => dADP + H2O + Oxidized thioredoxin  (cytosol)
   Genes: Bacillus_altitudinis_S_1__.RAST.CDS.2854 and Bacillus_altitudinis_S_1__.RAST.CDS.2855 and Bacillus_altitudinis_S_1__.RAST.CDS.2856

49. Ribonucleoside-Diphosphate Reductase (GDP), EC 1.17.4.1
   GDP + Reduced thioredoxin => dGDP + H2O + Oxidized thioredoxin  (cytosol)
   Genes: Bacillus_altitudinis_S_1__.RAST.CDS.2854 and Bacillus_altitudinis_S_1__.RAST.CDS.2855 and Bacillus_altitudinis_S_1__.RAST.CDS.2856

50. adenylate kinase (dGTP)
   AMP + dGTP <=> ADP + dGDP  (cytosol)
   Genes: 1076692.3.1989_17.peg

51. Deoxyguanylate Kinase (dGMP:ATP), EC 2.7.4.12, 2.7.4.13, 2.7.4.8
   ATP + dGMP <=> ADP + dGDP  (cytosol)
   Genes: Bacillus_altitudinis_S_1__.RAST.CDS.1009

52. Nucleoside-Diphosphate Kinase (ATP:dGDP), EC 2.7.4.6
   ATP + dGDP <=> ADP + dGTP  (cytosol)
   Genes: Bacillus_altitudinis_S_1__.RAST.CDS.3316

53. Ribonucleoside-Diphosphate Reductase (UDP), EC 1.17.4.1
   Reduced thioredoxin + UDP => dUDP + H2O + Oxidized thioredoxin  (cytosol)
   Genes: Bacillus_altitudinis_S_1__.RAST.CDS.2856 and Bacillus_altitudinis_S_1__.RAST.CDS.2854 and Bacillus_altitudinis_S_1__.RAST.CDS.2855

54. adenylate kinase (dUTP)
   AMP + dUTP <=> ADP + dUDP  (cytosol)
   Genes: 1076692.3.1989_17.peg

55. Nucleoside-Diphosphate Kinase (ATP:dUDP), EC 2.7.4.6
   ATP + dUDP <=> ADP + dUTP  (cytosol)
   Genes: Bacillus_altitudinis_S_1__.RAST.CDS.3316

56. Sulfate Adenylyltransferase, EC 2.7.7.4
   ATP + H+ + sulfate => 5-adenylyl sulfate(2-) + Diphosphate  (cytosol)
   Genes: 1076692.3.197_11.peg or 1076692.3.199_4.peg

57. Adenylyl-Sulfate Kinase, EC 2.7.1.25
   5-adenylyl sulfate(2-) + ATP => ADP + H+ + Phosphoadenosine phosphosulfate  (cytosol)
   Genes: 1076692.3.978.peg

58. Thymidine Kinase (ATP:Thymidine), EC 2.7.1.145, 2.7.1.21
   ATP + Thymidine => ADP + dTMP + H+  (cytosol)
   Genes: Bacillus_altitudinis_S_1__.RAST.CDS.788

59. uridylate kinase (UMP), EC 2.7.4.22
   ATP + UMP => ADP + UDP  (cytosol)
   Genes: 1076692.3.3686_15.peg

60. ITPcytidine 5-phosphotransferase, EC 2.7.4.14
   Cytidine + ITP(3-) => CMP + H+ + IDP(3-)  (cytosol)
   Genes: Bacillus_altitudinis_S_1__.RAST.CDS.3335

61. Nucleoside-Diphosphate Kinase (ATP:IDP), EC 2.7.4.6
   ATP + IDP(3-) <=> ADP + ITP(3-)  (cytosol)
   Genes: Bacillus_altitudinis_S_1__.RAST.CDS.3316

62. Deoxyadenosine Kinase, EC 2.7.1.145, 2.7.1.74, 2.7.1.76
   ATP + 2-deoxyadenosine => ADP + dAMP(2-) + H+  (cytosol)
   Genes: (Bacillus_altitudinis_S_1__.RAST.CDS.618 or Bacillus_altitudinis_S_1__.RAST.CDS.617) and (Bacillus_altitudinis_S_1__.RAST.CDS.617 or Bacillus_altitudinis_S_1__.RAST.CDS.618)

63. 5-Nucleotidase (dAMP), EC 3.1.3.5, 3.1.3.89
   dAMP(2-) + H2O => 2-deoxyadenosine + phosphate  (cytosol)
   Genes: Bacillus_altitudinis_S_1__.RAST.CDS.1785 or Bacillus_altitudinis_S_1__.RAST.CDS.2566

64. 5-Nucleotidase (dGMP), EC 3.1.3.5, 3.1.3.89
   dGMP + H2O => Deoxyguanosine + phosphate  (cytosol)
   Genes: Bacillus_altitudinis_S_1__.RAST.CDS.2566 or Bacillus_altitudinis_S_1__.RAST.CDS.1785

65. ATP:Deoxyguanosine 5-Phosphotransferase, EC 2.7.1.113
   ATP + Deoxyguanosine => ADP + dGMP + H+  (cytosol)
   Genes: (Bacillus_altitudinis_S_1__.RAST.CDS.617 or Bacillus_altitudinis_S_1__.RAST.CDS.618) and (Bacillus_altitudinis_S_1__.RAST.CDS.617 or Bacillus_altitudinis_S_1__.RAST.CDS.618)

Subsystem: Nucleotide interconversion